Nucleotide salvage pathway in an organism or community that the file does not name
Subsystem of Aliivibrio_sp_A23_bc67_testmultiplegenomes (TheMEMOLab/SalmonMicrobialGenomeAtlas_SMGA), a genome-scale metabolic model of an organism or community that the file does not name. It holds 4 reactions and 4 genes.

1. Adenine Phosphoribosyltransferase, EC 2.4.2.7, 2.4.2.8
   Adenine + 5-Phospho-alpha-D-ribose 1-diphosphate -> AMP + Diphosphate  (cytosol)
   Genes: Aliivibrio_sp._A23_bc67__testmultiplegenomes.RAST.CDS.1119

2. Guanine Phosphoribosyltransferase, EC 2.4.2.22, 2.4.2.7, 2.4.2.8
   Guanine + 5-Phospho-alpha-D-ribose 1-diphosphate -> GMP + Diphosphate  (cytosol)
   Genes: Aliivibrio_sp._A23_bc67__testmultiplegenomes.RAST.CDS.624 or Aliivibrio_sp._A23_bc67__testmultiplegenomes.RAST.CDS.2282

3. Hypoxanthine Phosphoribosyltransferase (Hypoxanthine), EC 2.4.2.8
   Hypoxanthine + 5-Phospho-alpha-D-ribose 1-diphosphate -> IMP + Diphosphate  (cytosol)
   Genes: Aliivibrio_sp._A23_bc67__testmultiplegenomes.RAST.CDS.624

4. uracil phosphoribosyltransferase, EC 2.4.2.9
   5-Phospho-alpha-D-ribose 1-diphosphate + uracil -> Diphosphate + UMP  (cytosol)
   Genes: Aliivibrio_sp._A23_bc67__testmultiplegenomes.RAST.CDS.863